One subsystem of AGORA2 Escherichia coli KTE172, a genome-scale metabolic model of Escherichia coli KTE172, version 2.01: 4 reactions and 4 genes.

reaction | equation | compartment | EC | gene rule | PMID
Carnityl-CoA dehydratse | L-Carnitinyl-CoA ⇌ crotonobetainyl-CoA + Water | cytosol | 4.2.1.149 | G434_RS05915 | -
2,3-dihydroxybenzoate adenylate synthase | 2,3-Dihydroxybenzoate + ATP + proton → (2,3-Dihydroxybenzoyl)adenylate + Diphosphate | cytosol | 2.7.7.58 | G434_RS02825 | -
NADPH protein-disulfide oxidoreductase | Nicotinamide adenine dinucleotide phosphate + Protein dithiol ⇌ proton + Nicotinamide adenine dinucleotide phosphate - reduced + Protein disulfide | cytosol | - | G434_RS07615 | -
Peptide-methionine thioredoxin-disulfide S-oxidoreductase | Water + Peptide-L-methionine + Oxidized thioredoxin ⇌ Peptide-L-methionine (R)-S-oxide + Reduced thioredoxin | cytosol | - | G434_RS20215 | -

Genes: G434_RS05915, G434_RS02825, G434_RS07615, G434_RS20215

Subsystem: Others